Pathway: Sulfur metabolism - Corynebacterium glutamicum ATCC 21831
KEGG pathway cgj00920
Organism: Corynebacterium glutamicum ATCC 21831 (Prokaryotes > Bacteria > Actinomycetota > Corynebacterium)
Projected from a reference pathway through KEGG orthologs, so not all of it need apply to this organism.
Class: Metabolism > Energy metabolism

Cysteine biosynthesis, serine => cysteine (module M00021, complete in this genome)
1. L-Serine => O-Acetyl-L-serine. L-Serine + Acetyl-CoA <=> O-Acetyl-L-serine + CoA (R00586, EC 2.3.1.30). Catalysed by serine O-acetyltransferase: AR0_02180, AR0_12305.
2. O-Acetyl-L-serine + Hydrogen sulfide => L-Cysteine. O-Acetyl-L-serine + Hydrogen sulfide <=> L-Cysteine + Acetate (R00897, EC 2.5.1.47). Catalysed by cysteine synthase: AR0_12300.

Assimilatory sulfate reduction, sulfate => H2S (module M00176, partly present)
1. Sulfate <=> Adenylyl sulfate. ATP + Sulfate <=> Diphosphate + Adenylyl sulfate (R00529, EC 2.7.7.4). Catalysed by sulfate adenylyltransferase subunit 1: AR0_13610; sulfate adenylyltransferase subunit 2: AR0_13615.
2. Adenylyl sulfate => 3'-Phosphoadenylyl sulfate. Reaction R00509. No gene is listed for this step.
3. 3'-Phosphoadenylyl sulfate => Sulfite. Thioredoxin + 3'-Phosphoadenylyl sulfate <=> Thioredoxin disulfide + Sulfite + Adenosine 3',5'-bisphosphate (R02021, EC 1.8.4.8). Catalysed by phosphoadenosine phosphosulfate reductase: AR0_13620.
4. Sulfite <=> Hydrogen sulfide. Hydrogen sulfide + 6 Oxidized ferredoxin + 3 H2O <=> Sulfite + 6 Reduced ferredoxin + 6 H+ (R00859, EC 1.8.7.1). Catalysed by sulfite reductase (ferredoxin): AR0_13625.

Further reactions
- 3'-Phosphoadenylyl sulfate => Adenylyl sulfate. 3'-Phosphoadenylyl sulfate + H2O <=> Adenylyl sulfate + Orthophosphate (R00508, EC 3.1.3.7). Catalysed by 3'(2'), 5'-bisphosphate nucleotidase: AR0_04785; bifunctional oligoribonuclease and PAP phosphatase NrnA: AR0_09355.
- O-Succinyl-L-homoserine + Hydrogen sulfide => Succinate + L-Homocysteine. O-Succinyl-L-homoserine + Hydrogen sulfide <=> L-Homocysteine + Succinate (R01288, EC 2.5.1.48). Catalysed by cystathionine gamma-synthase: AR0_11720.
- Thiosulfate => Sulfite. Thiosulfate + Cyanide ion <=> Sulfite + Thiocyanate (R01931, EC 2.8.1.1). Catalysed by thiosulfate/3-mercaptopyruvate sulfurtransferase: AR0_07655.
- L-Homoserine => O-Succinyl-L-homoserine. Succinyl-CoA + L-Homoserine <=> CoA + O-Succinyl-L-homoserine (R01777, EC 2.3.1.46). Catalysed by homoserine O-acetyltransferase/O-succinyltransferase: AR0_03855.
- Alkanesulfonate => Sulfite. Alkanesulfonate + Reduced FMN + Oxygen <=> Aldehyde + FMN + Sulfite + H2O (R07210, EC 1.14.14.5). Catalysed by FMN reductase: AR0_08720.
- Methanesulfonic acid => Sulfite. Methanesulfonic acid + Reduced FMN + Oxygen <=> FMN + Sulfite + H2O + Formaldehyde (R10206, EC 1.14.14.34, 1.14.14.5). Catalysed by FMN reductase: AR0_08720.

Other genes on the map
- AR0_06615: sulfonate transport system substrate-binding protein [K15553]
- AR0_06605: sulfonate transport system permease protein [K15554]
- AR0_06610: sulfonate transport system ATP-binding protein [K15555; EC 7.6.2.14]

Modules complete in this genome
- Cysteine biosynthesis, serine => cysteine (M00021)
